Lipopolysaccharide biosynthesis in Escherichia coli P0305260 2
Subsystem of AGORA2 Escherichia coli P0305260 2, a genome-scale metabolic model of Escherichia coli P0305260 2, version 2.01. It holds 30 reactions and 20 genes.

- D-Arabinose 5-phosphate + Water + Phosphoenolpyruvate <=> 3-Deoxy-D-manno-octulosonate 8-phosphate + hydrogenphosphate in the cytosol. 3-deoxy-D-manno-octulosonic-acid 8-phosphate synthease, reversible (EC 2.5.1.55), encoded by ECP03052602_RS07280.
- Water + 3-Deoxy-D-manno-octulosonate 8-phosphate => 3-Deoxy-D-manno-2-octulosonate + hydrogenphosphate in the cytosol. 3-deoxy-manno-octulosonate-8-phosphatase (EC 3.1.3.45), encoded by ECP03052602_RS18075.
- CTP + 3-Deoxy-D-manno-2-octulosonate => CMP-3-deoxy-D-manno-octulosonate + Diphosphate in the cytosol. 3-deoxy-manno-octulosonate cytidylyltransferase (EC 2.7.7.38), encoded by ECP03052602_RS05830.
- CMP-3-deoxy-D-manno-octulosonate + KDO-lipid IV(A) <=> CMP + proton + KDO(2)-lipid IV(A) in the cytosol. 3-deoxy-D-manno-octulosonic acid transferase (EC 2.4.99.13), no gene assigned.
- Dodecanoyl-ACP (n-C12:0ACP) + KDO(2)-lipid IV(A) => acyl carrier protein + KDO(2)-lipid IV(A) with laurate in the cytosol. Endotoxin Synthesis (lauroyl transferase) (EC 2.3.1.-), encoded by ECP03052602_RS10830 or ECP03052602_RS06560 or ECP03052602_RS13690.
- KDO(2)-lipid IV(A) with laurate + Myristoyl-ACP (n-C14:0ACP) => acyl carrier protein + KDO(2)-lipid (A) in the cytosol. Endotoxin Synthesis (myristoyl transferase) (EC 2.3.1.-), no gene assigned.
- ADP-L-glycero-D-manno-heptose + KDO(2)-lipid (A) => ADP + proton + heptosyl-kdo2-lipidA in the cytosol. heptosyltransferase I (LPS core synthesis) (EC 2.4.1.-), encoded by ECP03052602_RS20245.
- ADP-L-glycero-D-manno-heptose + heptosyl-kdo2-lipidA => ADP + proton + heptosyl-heptosyl-kdo2-lipidA in the cytosol. heptosyltransferase II (LPS core synthesis) (EC 2.4.1.-), encoded by ECP03052602_RS20240.
- ATP + heptosyl-heptosyl-kdo2-lipidA => ADP + proton + phospho-heptosyl-heptosyl-kdo2-lipidA in the cytosol. LPS heptose kinase I (LPS core synthesis) (EC 2.7.1.166), encoded by ECP03052602_RS20280.
- ADP-L-glycero-D-manno-heptose + phospho-heptosyl-heptosyl-kdo2-lipidA => ADP + proton + heptosyl-phospho-heptosyl-heptosyl-kdo2-lipidA in the cytosol. heptosyltransferase III (LPS core synthesis) (EC 2.4.1.-), encoded by ECP03052602_RS20290.
- ATP + heptosyl-phospho-heptosyl-heptosyl-kdo2-lipidA => ADP + proton + phospho-heptosyl-phospho-heptosyl-heptosyl-kdo2-lipidA in the cytosol. LPS heptose kinase II (LPS core synthesis) (EC 2.7.1.167), encoded by ECP03052602_RS20265.
- CMP-3-deoxy-D-manno-octulosonate + phospho-heptosyl-phospho-heptosyl-heptosyl-kdo2-lipidA => CMP + proton + kdo-phospho-heptosyl-phospho-heptosyl-heptosyl-kdo2-lipidA in the cytosol. 3-deoxy-D-manno-octulosonic acid transferase III (LPS core biosynthesis) (EC 2.4.99.12), no gene assigned.
- dTDP-L-rhamnose + kdo-phospho-heptosyl-phospho-heptosyl-heptosyl-kdo2-lipidA => dTDP + proton + inner core oligosaccharide lipid A (E coli) in the cytosol. rhamnosyltransferase I (LPS core biosynthesis) (EC 2.4.1.-), no gene assigned.
- inner core oligosaccharide lipid A (E coli) + UDPglucose => glucosyl-inner core oligosaccharide lipid A + proton + UDP in the cytosol. glucosyltransferase I (LPS core synthesis) (EC 2.4.1.-), encoded by ECP03052602_RS20285.
- glucosyl-inner core oligosaccharide lipid A + UDPglucose => galactosyl-glucosyl-inner core oligosaccharide lipid A + proton + UDP in the cytosol. galactosyltransferase I (LPS core synthesis) (EC 2.4.1.-), no gene assigned.
- galactosyl-glucosyl-inner core oligosaccharide lipid A + UDPglucose => glucosyl-galactosyl-glucosyl-inner core oligosaccharide lipid A + proton + UDP in the cytosol. glucosyltransferase II (LPS core synthesis) (EC 2.4.1.-), no gene assigned.
- glucosyl-galactosyl-glucosyl-inner core oligosaccharide lipid A + UDPglucose => glucosyl-glucosyl-galactosyl-glucosyl-inner core oligosaccharide lipid A + proton + UDP in the cytosol. glucosyltransferase III (LPS core synthesis) (EC 2.4.1.-), encoded by ECP03052602_RS20260.
- ADP-L-glycero-D-manno-heptose + glucosyl-glucosyl-galactosyl-glucosyl-inner core oligosaccharide lipid A => ADP + core oligosaccharide lipid A + proton in the cytosol. heptosyltransferase IV (LPS core synthesis) (EC 2.4.1.56), no gene assigned.
- CMP-3-deoxy-D-manno-octulosonate + 2,3,23-Tetrakis(beta-hydroxymyristoyl)-D-glucosaminyl-1,6-beta-D-glucosamine 1,4-bisphosphate => CMP + proton + KDO-lipid IV(A) in the cytosol. 3-deoxy-D-manno-octulosonic acid transferase (EC 2.4.99.12), no gene assigned.
- Sedoheptulose 7-phosphate <=> D-Glycero-D-manno-heptose 7-phosphate in the cytosol. sedoheptulose 7-phosphate isomerase (reversible) (EC 5.3.1.-), no gene assigned.
- ATP + D-Glycero-D-manno-heptose 7-phosphate => ADP + D-Glycero-D-manno-heptose 1,7-bisphosphate + proton in the cytosol. D-glycero-D-manno-heptose 7-phosphate kinase (EC 2.7.1.167, 2.7.7.70), no gene assigned.
- D-Glycero-D-manno-heptose 1,7-bisphosphate + Water => D-Glycero-D-manno-heptose 1-phosphate + hydrogenphosphate in the cytosol. D-glycero-D-manno-heptose 1,7-bisphosphate phosphatase (EC 3.1.3.82, 3.1.3.83), encoded by ECP03052602_RS01480.
- ATP + D-Glycero-D-manno-heptose 1-phosphate + proton => ADP-D-glycero-D-manno-heptose + Diphosphate in the cytosol. D-glycero-D-manno-hepose 1-phosphate adenyltransferase (EC 2.7.1.167, 2.7.7.70), no gene assigned.
- ADP-D-glycero-D-manno-heptose => ADP-L-glycero-D-manno-heptose in the cytosol. ADP-D-glycero-D-manno-heptose epimerase (EC 5.1.3.20), encoded by ECP03052602_RS20235.
- dTDP-4-dehydro-6-deoxy-L-mannose(2-) + proton + Nicotinamide adenine dinucleotide phosphate - reduced <=> dTDP-L-rhamnose + Nicotinamide adenine dinucleotide phosphate in the cytosol. dTDP-4-dehydrorhamnose reductase, reversible (EC 1.1.1.133), no gene assigned.
- Water + UDP-3-O-(3-hydroxytetradecanoyl)-N-acetylglucosamine => Acetate + UDP-3-O-(3-hydroxytetradecanoyl)-D-glucosamine in the cytosol. UDP-3-O-acetylglucosamine deacetylase (EC 3.5.1.108), encoded by ECP03052602_RS00950.
- (R)-3-Hydroxytetradecanoyl-[acyl-carrier protein] + UDP-3-O-(3-hydroxytetradecanoyl)-D-glucosamine => acyl carrier protein + proton + UDP-2,3-bis(3-hydroxytetradecanoyl)glucosamine in the cytosol. UDP-3-O-(3-hydroxymyristoyl)glucosamine acyltransferase (EC 2.3.1.191), encoded by ECP03052602_RS01370.
- 2,3-Bis(3-hydroxytetradecanoyl)-beta-D-glucosaminyl 1-phosphate + UDP-2,3-bis(3-hydroxytetradecanoyl)glucosamine => proton + Lipid A Disaccharide + UDP in the cytosol. Lipid A disaccaride synthase (EC 2.4.1.182), encoded by ECP03052602_RS01385.
- ATP + Lipid A Disaccharide => ADP + proton + 2,3,23-Tetrakis(beta-hydroxymyristoyl)-D-glucosaminyl-1,6-beta-D-glucosamine 1,4-bisphosphate in the cytosol. Tetraacyldisaccharide 4kinase (EC 2.7.1.130), encoded by ECP03052602_RS05815.
- Water + UDP-2,3-bis(3-hydroxytetradecanoyl)glucosamine => 2 proton + 2,3-Bis(3-hydroxytetradecanoyl)-beta-D-glucosaminyl 1-phosphate + UMP in the cytosol. UDP-sugar hydrolase (EC 3.6.1.45), encoded by ECP03052602_RS03620.